Glycine, serine and threonine metabolism in an organism or community that the file does not name
Subsystem of SRR9205580.asm1 (Gibbons-Lab/2021_microbiome_course_data), a genome-scale metabolic model of an organism or community that the file does not name. It holds 8 reactions and 10 genes.
The model file names no subsystems; reactions are grouped by the subsystem or pathway that their identifiers have in BiGG, VMH, KEGG or MetaCyc, so a group may be only a fragment of its pathway.

1. CHOLD3
   Choline + NADP+ → Betaine aldehyde + H+ + NADPH  (cytosol)
   Genes: k141_46_239

2. DABAAT, EC 2.6.1.76
   L-2,4-Diaminobutanoate + 2-Oxoglutarate + H+ → L-Aspartate 4-semialdehyde + L-Glutamate  (cytosol)
   Genes: k141_28_178
   Rhea 11160, 11161; KEGG R06977; MetaNetX MNXR97074

3. Glycine-cleavage complex, EC 1.4.4.2
   Glycine + H+ + Lipoylprotein S2X → S Aminomethyldihydrolipoylprotein CH6NS2X + CO2  (cytosol)
   Genes: k141_28_147 or (k141_28_147 and k141_28_148) or (k141_28_147 and k141_28_148 and k141_34_35)
   KEGG R03425; MetaNetX MNXR100067

4. 2-Oxobutanoate dehydrogenase, cytosolic
   2-Oxobutanoate + CoA + NAD+ → CO2 + NADH + Propanoyl-CoA  (cytosol)
   Genes: (k141_34_33 and k141_39_96) or (k141_34_33 and k141_34_35 and k141_39_96)
   Rhea 33223, 33224; MetaNetX MNXR102133

5. SERDA
   L-Serine → 2-aminoprop-2-enoate + H2O + H+  (cytosol)
   Genes: k141_17_17

6. APDH
   2-aminoprop-2-enoate + H2O + H+ → Ammonium + Pyruvate  (cytosol)

7. Serine racemase, EC 5.1.1.10, 5.1.1.18
   L-Serine ⇌ D-Serine  (cytosol)
   Genes: k141_46_299
   Rhea 10980, 10981; KEGG R00589; MetaNetX MNXR104348

8. L-serine ammonia-lyase, EC 4.3.1.15, 4.3.1.17, 4.3.1.19
   L-Serine → H+ + Ammonia + Pyruvate  (cytosol)
   Genes: k141_12_2
   Rhea 19169, 19170; KEGG R00220, R00223; MetaNetX MNXR104339

Genes: k141_46_239, k141_28_178, k141_28_147, k141_28_148, k141_34_35, k141_34_33, k141_39_96, k141_17_17, k141_46_299, k141_12_2